allOutput (diCenzo-GC/S_meliloti_pSymA_swapping): Galactose metabolism
Organism: an organism or community that the file does not name
15 reactions and 22 genes.
The model file names no subsystems; reactions are grouped by the subsystem or pathway that their identifiers have in BiGG, VMH, KEGG or MetaCyc, so a group may be only a fragment of its pathway.

1. Galactitol-1-phosphate:NAD oxidoreductase, EC 1.1.1.-, 1.1.1.251
   NAD + Galactitol 1-phosphate ⇌ H+ + NADH + D-Tagatose 6-phosphate  (cytosol)
   Genes: smb20853

2. ATP:D-tagatose-6-phosphate 1-phosphotransferase, EC 2.7.1.11, 2.7.1.144, 2.7.1.56
   ATP + D-Tagatose 6-phosphate → ADP + D-Tagatose 1,6-biphosphate  (cytosol)
   Genes: smb21374

3. D-Tagatose 1,6-bisphosphate triosephosphate lyase, EC 4.1.2.40
   D-Tagatose 1,6-biphosphate ⇌ Glycerone-phosphate + Glyceraldehyde3-phosphate  (cytosol)
   Genes: smb21373

4. 2-Dehydro-3-deoxy-D-galactonate-6-phosphate, EC 4.1.2.21, 4.1.2.55
   2-Dehydro-3-deoxy-D-galactonate 6-phosphate ⇌ Glyceraldehyde3-phosphate + Pyruvate  (cytosol)
   Genes: smc00882

5. UDPglucose 4-epimerase, EC 5.1.3.2
   UDP-glucose ⇌ UDP-galactose  (cytosol)
   Genes: smb20942 or smc02252 or sma0715 or smc01324 or smc04145 or smc00430 or smb20459 or smb21060 or smb21228 or smc03963

6. rxn03838, EC 3.2.1.22
   H2O + Manninotriose → Galactose + Melibiose  (cytosol)
   Genes: smb21648 or smb21643

7. D-Galactose:NADP+ 1-oxidoreductase, EC 1.1.1.120, 1.1.1.359, 1.1.1.360
   NADP + Galactose ⇌ H+ + NADPH + D-Galactono-1,4-lactone  (cytosol)
   Genes: smc00588 or smc00880

8. D-Galactono-1,4-lactone lactonate, EC 3.1.1.25
   H2O + D-Galactono-1,4-lactone ⇌ H+ + D-Galactonate  (cytosol)
   Genes: smc00883

9. D-Galactonate hydro-lyase, EC 4.2.1.6
   D-Galactonate → H2O + 2-Dehydro-3-deoxy-D-galactonate  (cytosol)
   Genes: smc00884

10. ATP:2-dehydro-3-deoxy-galactonokinase, EC 2.7.1.178, 2.7.1.58
   ATP + 2-Dehydro-3-deoxy-D-galactonate ⇌ ADP + 2-Dehydro-3-deoxy-D-galactonate 6-phosphate  (cytosol)
   Genes: smc00881

11. Melibiose galactohydrolase, EC 3.2.1.22
   H2O + Melibiose ⇌ D-Glucose + Galactose  (cytosol)
   Genes: smb21648

12. Raffinose galactohydrolase, EC 3.2.1.22
   H2O + Melitose ⇌ Galactose + Sucrose  (cytosol)
   Genes: smb21648

13. Stachyose galactohydrolase, EC 3.2.1.22
   H2O + Stachyose ⇌ Galactose + Melitose  (cytosol)
   Genes: smb21648

14. Glucosamine-6-phosphate isomerse, EC 5.3.1.-
   H2O + D-Galactosamine 6-phosphate → NH3 + D-Tagatose 6-phosphate  (cytosol)
   Genes: smb21218

15. ATP:D-tagatose 6-phosphotransferase, EC 2.7.1.101
   ATP + D-Tagatose → ADP + D-Tagatose 6-phosphate  (cytosol)
   Genes: smb21374

Genes: smc00882, smb20853, smc00884, smc00881, smb20942, smc02252, sma0715, smc01324, smc04145, smc00430, smb20459, smb21060, smb21228, smc03963, smb21648, smb21643, smc00588, smc00880, smb21218, smb21374, smb21373, smc00883